One subsystem of iEcun (maureencarey/paradigm), a genome-scale metabolic model of an organism or community that the file does not name: 12 reactions.
The model file names no subsystems; reactions are grouped by the subsystem or pathway that their identifiers have in BiGG, VMH, KEGG or MetaCyc, so a group may be only a fragment of its pathway.

1. Fatty acid  CoA ligase  tetradecanoate
   ATP + CoA + Tetradecanoate (n-C14:0) -> AMP + Diphosphate + Tetradecanoyl-CoA (n-C14:0CoA)  (cytoplasm)

2. Fatty acid oxidation
   7 CoA + 7 H2O + Hexadecenoyl-CoA (n-C16:1CoA) + 7 NAD+ + NADPH + 7 O2 -> 8 Acetyl-CoA + 7 Hydrogen peroxide + 6 H+ + 7 NADH + NADP+  (cytoplasm)

3. Fatty acid oxidation  octanoyl CoA   peroxisomal
   3 CoA + 3 H2O + 3 NAD+ + 3 O2 + Octanoyl-CoA (n-C8:0CoA) -> 4 Acetyl-CoA + 3 Hydrogen peroxide + 3 H+ + 3 NADH  (cytoplasm)

4. Fatty acid oxidation
   6 CoA + 6 H2O + 6 NAD+ + NADPH + 6 O2 + Tetradecenoyl-CoA (n-C14:1CoA) -> 7 Acetyl-CoA + 6 Hydrogen peroxide + 5 H+ + 6 NADH + NADP+  (cytoplasm)

5. Fatty acid oxidation
   7 CoA + 7 H2O + Hexadecenoyl-CoA (n-C16:1CoA) + 7 NAD+ + 6 O2 -> 8 Acetyl-CoA + 6 Hydrogen peroxide + 7 H+ + 7 NADH  (cytoplasm)

6. Fatty acid oxidation
   8 CoA + 8 H2O + 8 NAD+ + NADPH + 8 O2 + Octadecenoyl-CoA (n-C18:1CoA) -> 9 Acetyl-CoA + 8 Hydrogen peroxide + 7 H+ + 8 NADH + NADP+  (cytoplasm)

7. Fatty acid oxidation
   8 CoA + 8 H2O + 8 NAD+ + 7 O2 + Octadecenoyl-CoA (n-C18:1CoA) -> 9 Acetyl-CoA + 7 Hydrogen peroxide + 8 H+ + 8 NADH  (cytoplasm)

8. Fatty acid oxidation
   8 CoA + 8 H2O + 8 NAD+ + 2 NADPH + 8 O2 + Octadecynoyl CoA n C182CoA -> 9 Acetyl-CoA + 8 Hydrogen peroxide + 6 H+ + 8 NADH + 2 NADP+  (cytoplasm)

9. Fatty acid oxidation
   8 CoA + 8 H2O + 8 NAD+ + NADPH + 7 O2 + Octadecynoyl CoA n C182CoA -> 9 Acetyl-CoA + 7 Hydrogen peroxide + 7 H+ + 8 NADH + NADP+  (cytoplasm)

10. Fatty acid oxidation  tetradecansoyl CoA   peroxisomal
   3 CoA + 3 H2O + 3 NAD+ + 3 O2 + Tetracosanoyl CoA n C240CoA -> 3 Acetyl-CoA + 3 Hydrogen peroxide + 3 H+ + 3 NADH + Stearoyl-CoA (n-C18:0CoA)  (cytoplasm)

11. Fatty acid oxidation
   6 CoA + 6 H2O + 6 NAD+ + 5 O2 + Tetradecenoyl-CoA (n-C14:1CoA) -> 7 Acetyl-CoA + 5 Hydrogen peroxide + 6 H+ + 6 NADH  (cytoplasm)

12. Fatty acid oxidation
   8 CoA + 8 H2O + 8 NAD+ + 6 O2 + Octadecynoyl CoA n C182CoA -> 9 Acetyl-CoA + 6 Hydrogen peroxide + 8 H+ + 8 NADH  (cytoplasm)

Subsystem: Fatty Acid Degradation